One subsystem of halo_metacycmodel_50 (Halo-GEM), a genome-scale metabolic model of an organism that the file does not name: 3 reactions and 5 genes.

reaction | equation | compartment | EC | gene rule | PMID
acetyl-CoA C-acetyltransferase;acetoacetyl-CoA thiolase;acetyl-CoA acetyltransferase;acetoacetyl-CoA beta-ketothiolase | 2 acetyl-CoA <-> acetoacetyl-CoA + CoA | system | 2.3.1.9 | g2299 or g3280 or g3298 | -
(S)-3-hydroxybutyryl-CoA dehydrogenase;hydroxybutyryl-coA dehydrogenase;(S)-3-hydroxybutanoyl-CoA dehydrogeanse | NAD+ + (S)-3-hydroxybutanoyl-CoA <-> acetoacetyl-CoA + NADH + H+ | system | 1.1.1.35 | g2964 | -
crotonyl-CoA hydratase;(S)-3-hydroxybutanoyl-CoA hydratase;crotonase;(S)-3-hydroxybutanoyl-CoA hydro-lyase (crotonoyl-CoA-forming);3-hydroxybutyryl-CoA dehydratase | (S)-3-hydroxybutanoyl-CoA <-> crotonyl-CoA + H2O | system | 4.2.1.150 | g2965 | -

Subsystem: pyruvate fermentation to butanol II (engineered)